consensus_com (YunliEricHsieh/IMIC): Reactions with no subsystem (part 110 of 162)
Organism: an organism or community that the file does not name
46886 reactions and 11786 genes.

30751. MNXR152659_c14
   MNXM5 + MNXM733306 → MNXM1 + MNXM738702 + MNXM728599  (cytosol_14)
   Genes: HLV39_RS00110 or HLV39_RS02910 or HLV39_RS06845 or HLV39_RS08535 or HLV39_RS09830 or HLV39_RS09880 or HLV39_RS10055 or HLV39_RS10060 or HLV39_RS10155 or HLV39_RS10170 or HLV39_RS10190 or HLV39_RS10345 or HLV39_RS10255 or HLV39_RS12705 or HLV39_RS12825 or HLV39_RS08605

30752. MNXR149069_c14
   MNXM1 + MNXM738702 + MNXM728591 → MNXM5 + MNXM728540  (cytosol_14)
   Genes: HLV39_RS00110 or HLV39_RS02910 or HLV39_RS06845 or HLV39_RS08535 or HLV39_RS09830 or HLV39_RS09880 or HLV39_RS10055 or HLV39_RS10060 or HLV39_RS10155 or HLV39_RS10170 or HLV39_RS10190 or HLV39_RS10345 or HLV39_RS10255 or HLV39_RS12705 or HLV39_RS12825 or HLV39_RS03150

30753. MNXR152680_c14
   MNXM5 + MNXM725897 → MNXM1 + MNXM738702 + MNXM728611  (cytosol_14)
   Genes: HLV39_RS00110 or HLV39_RS02910 or HLV39_RS06845 or HLV39_RS08535 or HLV39_RS09830 or HLV39_RS09880 or HLV39_RS10055 or HLV39_RS10060 or HLV39_RS10155 or HLV39_RS10170 or HLV39_RS10190 or HLV39_RS10345 or HLV39_RS10255 or HLV39_RS12705 or HLV39_RS12825 or HLV39_RS08605

30754. MNXR148728_c14
   MNXM1 + MNXM738702 + MNXM728706 → MNXM5 + MNXM728734  (cytosol_14)
   Genes: HLV39_RS03150

30755. MNXR152663_c14
   MNXM5 + MNXM728567 → MNXM1 + MNXM738702 + MNXM728615  (cytosol_14)
   Genes: HLV39_RS00110 or HLV39_RS02910 or HLV39_RS06845 or HLV39_RS08535 or HLV39_RS09830 or HLV39_RS09880 or HLV39_RS10055 or HLV39_RS10060 or HLV39_RS10155 or HLV39_RS10170 or HLV39_RS10190 or HLV39_RS10345 or HLV39_RS10255 or HLV39_RS12705 or HLV39_RS12825 or HLV39_RS08605

30756. MNXR149094_c14
   MNXM1 + MNXM738702 + MNXM728711 → MNXM5 + MNXM728536  (cytosol_14)
   Genes: HLV39_RS00110 or HLV39_RS02910 or HLV39_RS06845 or HLV39_RS08535 or HLV39_RS09830 or HLV39_RS09880 or HLV39_RS10055 or HLV39_RS10060 or HLV39_RS10155 or HLV39_RS10170 or HLV39_RS10190 or HLV39_RS10345 or HLV39_RS10255 or HLV39_RS12705 or HLV39_RS12825 or HLV39_RS03150

30757. MNXR99642_c14
   MNXM1 + MNXM5 + 2 MNXM169 → MNXM738702 + 2 MNXM178  (cytosol_14)
   Genes: HLV39_RS08550

30758. MNXR101898_c14
   MNXM738702 + MNXM8 → MNXM5 + MNXM10  (cytosol_14)
   Genes: HLV39_RS09060 or (HLV39_RS01905 and HLV39_RS01910)

30759. MNXR134930_c14
   MNXM1 + MNXM10 + MNXM8149 → MNXM8 + MNXM8147  (cytosol_14)
   Genes: HLV39_RS03150

30760. MNXR158021_c14
   MNXM8 + MNXM1091835 → MNXM1 + MNXM10 + MNXM1091910  (cytosol_14)
   Genes: HLV39_RS04235 or HLV39_RS12780

30761. MNXR159068_c14
   MNXM727276 + MNXM1091910 → MNXM1104266 + MNXM1093136  (cytosol_14)
   Genes: HLV39_RS04230

30762. MNXR190509_c14_r
   MNXM1 + MNXM1104266 + MNXM10 → MNXM727276 + MNXM8 + MNXM75  (cytosol_14)
   Genes: HLV39_RS05445

30763. MNXR154395_c14
   MNXM3 + MNXM727276 + MNXM1092450 → MNXM11 + MNXM728294 + MNXM4930  (cytosol_14)
   Genes: HLV39_RS02910 or HLV39_RS06845

30764. MNXR162555_c14
   H2O + MNXM4930 → MNXM1 + MNXM727276 + MNXM1092450  (cytosol_14)
   Genes: HLV39_RS01170

30765. MNXR148949_c14
   MNXM1 + MNXM738702 + MNXM728708 → MNXM5 + MNXM726235  (cytosol_14)
   Genes: HLV39_RS00110 or HLV39_RS02910 or HLV39_RS06845 or HLV39_RS08535 or HLV39_RS09830 or HLV39_RS09880 or HLV39_RS10055 or HLV39_RS10060 or HLV39_RS10155 or HLV39_RS10170 or HLV39_RS10190 or HLV39_RS10345 or HLV39_RS10255 or HLV39_RS12705 or HLV39_RS12825 or HLV39_RS03150

30766. MNXR147413_c14
   MNXM5 + MNXM731619 → MNXM1 + MNXM738702 + MNXM1105946  (cytosol_14)
   Genes: HLV39_RS04235 or HLV39_RS09980 or HLV39_RS10095 or HLV39_RS11610 and HLV39_RS08520

30767. MNXR145167_c14_r
   MNXM1 + MNXM10 + MNXM1105946 → MNXM8 + MNXM729189  (cytosol_14)
   Genes: HLV39_RS04235 or HLV39_RS09980 or HLV39_RS10095 or HLV39_RS11610 and HLV39_RS10290

30768. MNXR145167_c14
   MNXM8 + MNXM729189 → MNXM1 + MNXM10 + MNXM1105946  (cytosol_14)
   Genes: HLV39_RS04235 or HLV39_RS09980 or HLV39_RS10095 or HLV39_RS11610 and HLV39_RS10290

30769. MNXR134944_c14
   MNXM1 + MNXM10 + MNXM8221 → MNXM8 + MNXM8219  (cytosol_14)
   Genes: HLV39_RS03150

30770. MNXR158022_c14
   MNXM8 + MNXM1091800 → MNXM1 + MNXM10 + MNXM1091889  (cytosol_14)
   Genes: HLV39_RS04235 or HLV39_RS12780

30771. MNXR159069_c14
   MNXM727276 + MNXM1091889 → MNXM1104266 + MNXM1094270  (cytosol_14)
   Genes: HLV39_RS04230

30772. MNXR157846_c14_r
   MNXM1104266 + MNXM1093064 → MNXM727276 + MNXM1092868  (cytosol_14)
   Genes: HLV39_RS05650 or HLV39_RS09930

30773. MNXR154396_c14
   MNXM3 + MNXM727276 + MNXM1092448 → MNXM11 + MNXM728294 + MNXM1092449  (cytosol_14)
   Genes: HLV39_RS02910 or HLV39_RS06845

30774. MNXR162518_c14
   MNXM1092449 → H2O + MNXM1093436  (cytosol_14)
   Genes: HLV39_RS08510 or HLV39_RS09945

30775. MNXR162518_c14_r
   H2O + MNXM1093436 → MNXM1092449  (cytosol_14)
   Genes: HLV39_RS08510 or HLV39_RS09945

30776. MNXR162556_c14
   H2O + MNXM1092449 → MNXM1 + MNXM727276 + MNXM1092448  (cytosol_14)
   Genes: HLV39_RS01170

30777. MNXR149077_c14
   MNXM1 + MNXM738702 + MNXM733433 → MNXM5 + MNXM728618  (cytosol_14)
   Genes: HLV39_RS00110 or HLV39_RS02910 or HLV39_RS06845 or HLV39_RS08535 or HLV39_RS09830 or HLV39_RS09880 or HLV39_RS10055 or HLV39_RS10060 or HLV39_RS10155 or HLV39_RS10170 or HLV39_RS10190 or HLV39_RS10345 or HLV39_RS10255 or HLV39_RS12705 or HLV39_RS12825 or HLV39_RS03150

30778. MNXR111261_c14
   H2O + MNXM5 + MNXM2483 → 2 MNXM1 + MNXM738702 + MNXM737  (cytosol_14)
   Genes: HLV39_RS01090

30779. MNXR149059_c14
   MNXM1 + MNXM738702 + MNXM728716 → MNXM5 + MNXM728621  (cytosol_14)
   Genes: HLV39_RS00110 or HLV39_RS02910 or HLV39_RS06845 or HLV39_RS08535 or HLV39_RS09830 or HLV39_RS09880 or HLV39_RS10055 or HLV39_RS10060 or HLV39_RS10155 or HLV39_RS10170 or HLV39_RS10190 or HLV39_RS10345 or HLV39_RS10255 or HLV39_RS12705 or HLV39_RS12825 or HLV39_RS03150

30780. MNXR111662_c14
   MNXM5 + MNXM740317 → MNXM1 + MNXM738702 + MNXM3672  (cytosol_14)
   Genes: HLV39_RS13935

30781. MNXR100757_c14
   2 MNXM1 + 2 MNXM169 → 2 MNXM178 + MNXM1108018  (cytosol_14)
   Genes: HLV39_RS04235 or HLV39_RS09980 or HLV39_RS10095 or HLV39_RS11610 and HLV39_RS06570 and HLV39_RS08905 and HLV39_RS08245 or HLV39_RS13165 and HLV39_RS08885

30782. MNXR191216_c14
   2 MNXM1 + MNXM107 + MNXM5156 → H2O + MNXM1107903 + MNXM5155  (cytosol_14)
   Genes: HLV39_RS05815

30783. MNXR135075_c14
   2 MNXM1 + MNXM107 + MNXM734754 → H2O + MNXM1107903 + MNXM731170  (cytosol_14)
   Genes: HLV39_RS05815

30784. MNXR135077_c14
   6 MNXM1 + MNXM726339 + 6 MNXM169 → 3 H2O + MNXM124865 + 6 MNXM178  (cytosol_14)
   Genes: HLV39_RS09485

30785. MNXR152924_c14
   MNXM124865 + MNXM739517 → MNXM26 + MNXM123  (cytosol_14)
   Genes: HLV39_RS03115 or HLV39_RS13335

30786. MNXR96250_c14
   MNXM123 + MNXM289 → MNXM738804 + MNXM464  (cytosol_14)
   Genes: HLV39_RS07515

30787. MNXR106628_c14
   MNXM738804 → MNXM1275  (cytosol_14)

30788. MNXR106628_c14_r
   MNXM1275 → MNXM738804  (cytosol_14)

30789. MNXR189722_c14
   MNXM732620 + MNXM738804 → H2O + MNXM1106044  (cytosol_14)
   Genes: HLV39_RS00475

30790. MNXR145591_c14
   MNXM741334 + MNXM1106044 → H2O + MNXM729076 + MNXM738804  (cytosol_14)
   Genes: HLV39_RS00475 or HLV39_RS10795

30791. MNXR145600_c14
   MNXM3 + MNXM738804 + MNXM90882 → MNXM1 + MNXM11 + MNXM728294 + MNXM741324  (cytosol_14)
   Genes: HLV39_RS05045

30792. MNXR147292_c14
   MNXM1 + MNXM738702 + MNXM162559 → MNXM5 + MNXM729096  (cytosol_14)
   Genes: HLV39_RS03150

30793. MNXR111663_c14
   MNXM5 + MNXM6555 → MNXM1 + MNXM738702 + MNXM5387  (cytosol_14)
   Genes: HLV39_RS13935

30794. MNXR192021_c14
   MNXM1 + MNXM1108037 → MNXM13 + MNXM115  (cytosol_14)
   Genes: HLV39_RS07125

30795. MNXR147928_c14
   MNXM1 + H2O + MNXM726964 → MNXM729302 + MNXM23 + MNXM96537  (cytosol_14)
   Genes: HLV39_RS01865 or HLV39_RS03115 or HLV39_RS08745 or HLV39_RS13335

30796. MNXR144972_c14_r
   MNXM1 + MNXM10 + MNXM20 + MNXM729302 → H2O + MNXM8 + MNXM741173  (cytosol_14)
   Genes: HLV39_RS09165

30797. MNXR102169_c14
   MNXM741173 + MNXM1514 → MNXM759 + MNXM20  (cytosol_14)
   Genes: HLV39_RS04765

30798. MNXR146599_c14
   MNXM20 + MNXM741553 → MNXM741173 + MNXM315  (cytosol_14)
   Genes: HLV39_RS13855

30799. MNXR146599_c14_r
   MNXM741173 + MNXM315 → MNXM20 + MNXM741553  (cytosol_14)
   Genes: HLV39_RS13855

30800. MNXR103337_c14
   MNXM20 + MNXM118 → MNXM741173 + MNXM422  (cytosol_14)

30801. MNXR162393_c14
   MNXM741173 + MNXM541 → MNXM20 + MNXM1094062  (cytosol_14)
   Genes: HLV39_RS04765

30802. MNXR162386_c14
   H2O + MNXM1094062 → MNXM9 + MNXM737787  (cytosol_14)
   Genes: HLV39_RS01665 or HLV39_RS07095 or HLV39_RS14370

30803. MNXR103266_c14
   MNXM737787 + MNXM4507 → MNXM1 + MNXM1103302 + MNXM7659  (cytosol_14)
   Genes: HLV39_RS15720

30804. MNXR136256_c14_r
   MNXM1103302 + MNXM11358 → MNXM66 + MNXM8377  (cytosol_14)
   Genes: HLV39_RS03995

30805. MNXR99880_c14
   MNXM66 + MNXM232 → MNXM191 + MNXM77  (cytosol_14)
   Genes: HLV39_RS03400 or HLV39_RS08365

30806. MNXR95764_c14
   H2O + MNXM77 → MNXM9 + MNXM460  (cytosol_14)
   Genes: HLV39_RS05110

30807. MNXR97361_c14
   MNXM3 + MNXM460 → MNXM1 + MNXM40333 + MNXM77  (cytosol_14)

30808. MNXR148215_c14
   MNXM1 + H2O + MNXM726955 → MNXM729302 + MNXM23 + MNXM161585  (cytosol_14)
   Genes: HLV39_RS01865 or HLV39_RS03115 or HLV39_RS08745 or HLV39_RS13335

30809. MNXR100086_c14_r
   MNXM1 + MNXM738702 + MNXM20 + MNXM729302 → H2O + MNXM5 + MNXM741173  (cytosol_14)
   Genes: HLV39_RS10585

30810. MNXR111664_c14
   MNXM5 + MNXM9503 → MNXM1 + MNXM738702 + MNXM6560  (cytosol_14)
   Genes: HLV39_RS13935

30811. MNXR145079_c14
   MNXM1 + MNXM738702 + MNXM731037 → MNXM5 + MNXM1453 + MNXM90886  (cytosol_14)
   Genes: HLV39_RS13400

30812. MNXR111838_c14
   H2O + MNXM5 + MNXM2968 → 2 MNXM1 + MNXM738702 + MNXM5656  (cytosol_14)
   Genes: HLV39_RS00420 or HLV39_RS00495 or HLV39_RS05430 or HLV39_RS08530 or HLV39_RS12500 or HLV39_RS13475 or HLV39_RS13930

30813. MNXR148574_c14
   MNXM1 + MNXM741393 + MNXM735848 → MNXM729066 + MNXM2091  (cytosol_14)
   Genes: HLV39_RS04780

30814. MNXR148574_c14_r
   MNXM729066 + MNXM2091 → MNXM1 + MNXM741393 + MNXM735848  (cytosol_14)
   Genes: HLV39_RS04780

30815. MNXR135305_c14
   MNXM1 + MNXM1024 + MNXM1103447 → MNXM13 + MNXM738205  (cytosol_14)
   Genes: HLV39_RS06575 and HLV39_RS06570

30816. MNXR135216_c14_r
   MNXM727276 + MNXM738205 → MNXM1105985 + MNXM1277  (cytosol_14)
   Genes: HLV39_RS06565

30817. MNXR190920_c14
   MNXM1105985 + MNXM1277 → MNXM727276 + MNXM9096  (cytosol_14)
   Genes: HLV39_RS06565

30818. MNXR154397_c14
   MNXM3 + MNXM727276 + MNXM1092453 → MNXM11 + MNXM728294 + MNXM1092454  (cytosol_14)
   Genes: HLV39_RS02910

30819. MNXR162519_c14
   MNXM1092454 → H2O + MNXM1093833  (cytosol_14)
   Genes: HLV39_RS09945

30820. MNXR162519_c14_r
   H2O + MNXM1093833 → MNXM1092454  (cytosol_14)
   Genes: HLV39_RS09945

30821. MNXR162557_c14
   H2O + MNXM1092454 → MNXM1 + MNXM727276 + MNXM1092453  (cytosol_14)
   Genes: HLV39_RS01170

30822. MNXR149041_c14
   MNXM1 + MNXM741393 + MNXM2429 → MNXM729066 + MNXM737599  (cytosol_14)
   Genes: HLV39_RS04780

30823. MNXR149041_c14_r
   MNXM729066 + MNXM737599 → MNXM1 + MNXM741393 + MNXM2429  (cytosol_14)
   Genes: HLV39_RS04780

30824. MNXR149638_c14
   MNXM1 + MNXM738702 + MNXM735438 + MNXM2787 → H2O + MNXM5 + MNXM4499  (cytosol_14)
   Genes: HLV39_RS06465 or HLV39_RS08965

30825. MNXR112467_c14
   MNXM5 + MNXM738759 → MNXM1 + MNXM738702 + MNXM2593  (cytosol_14)
   Genes: HLV39_RS09960

30826. MNXR192625_c14
   MNXM1 + MNXM1105928 + MNXM726677 → MNXM1107623 + MNXM764  (cytosol_14)
   Genes: HLV39_RS04045 or HLV39_RS08755

30827. MNXR150090_c14
   MNXM1 + 2 H2O + MNXM2709 → MNXM729302 + MNXM737266  (cytosol_14)
   Genes: HLV39_RS08565

30828. MNXR191143_c14_r
   MNXM1 + MNXM10 + MNXM729302 + MNXM404 → H2O + MNXM8 + MNXM1106762  (cytosol_14)
   Genes: HLV39_RS06785

30829. MNXR163296_c14_r
   MNXM1106762 + MNXM315 → MNXM741553 + MNXM404  (cytosol_14)
   Genes: HLV39_RS13855

30830. MNXR192685_c14_r
   MNXM741173 + MNXM404 → MNXM20 + MNXM1106762  (cytosol_14)
   Genes: HLV39_RS14540

30831. MNXR95160_c14
   MNXM20 + MNXM268 → MNXM741173 + MNXM263  (cytosol_14)
   Genes: HLV39_RS04710

30832. MNXR95160_c14_r
   MNXM741173 + MNXM263 → MNXM20 + MNXM268  (cytosol_14)
   Genes: HLV39_RS04710

30833. MNXR107300_c14
   MNXM20 + MNXM279 → MNXM741173 + MNXM1887  (cytosol_14)
   Genes: HLV39_RS00420 or HLV39_RS00495 or HLV39_RS01365 or HLV39_RS05430 or HLV39_RS08530 or HLV39_RS12500 or HLV39_RS13475 or HLV39_RS13930

30834. MNXR107300_c14_r
   MNXM741173 + MNXM1887 → MNXM20 + MNXM279  (cytosol_14)
   Genes: HLV39_RS00420 or HLV39_RS00495 or HLV39_RS01365 or HLV39_RS05430 or HLV39_RS08530 or HLV39_RS12500 or HLV39_RS13475 or HLV39_RS13930

30835. MNXR153089_c14
   MNXM735438 + MNXM20 + MNXM738927 → MNXM25 + MNXM13 + MNXM1105737  (cytosol_14)
   Genes: HLV39_RS11910

30836. MNXR135165_c14_r
   MNXM1105737 → MNXM14541  (cytosol_14)
   Genes: HLV39_RS11910

30837. MNXR135165_c14
   MNXM14541 → MNXM1105737  (cytosol_14)
   Genes: HLV39_RS11910

30838. MNXR146489_c14
   MNXM25 + MNXM731831 → MNXM737340 + MNXM5319  (cytosol_14)
   Genes: HLV39_RS04195 or HLV39_RS04190 or HLV39_RS08760 and HLV39_RS13695

30839. MNXR96093_c14
   MNXM737340 + MNXM1108206 → MNXM1 + MNXM25 + MNXM599  (cytosol_14)
   Genes: HLV39_RS13695

30840. MNXR94943_c14
   MNXM1 + MNXM738702 + MNXM6837 → MNXM5 + MNXM5389  (cytosol_14)
   Genes: HLV39_RS08605

30841. MNXR94878_c14
   MNXM5389 → H2O + MNXM5959  (cytosol_14)
   Genes: HLV39_RS05730 or HLV39_RS11975

30842. MNXR135778_c14
   MNXM1 + MNXM738702 + MNXM5959 → MNXM5 + MNXM5679  (cytosol_14)
   Genes: HLV39_RS03150

30843. MNXR135777_c14_r
   MNXM8 + MNXM5679 → MNXM1 + MNXM10 + MNXM5959  (cytosol_14)
   Genes: HLV39_RS03150

30844. MNXR135785_c14
   MNXM1 + MNXM10 + MNXM728720 → MNXM8 + MNXM162484  (cytosol_14)
   Genes: HLV39_RS03150

30845. MNXR135728_c14
   MNXM1 + MNXM162484 + MNXM734212 → MNXM740696 + MNXM737491  (cytosol_14)
   Genes: HLV39_RS12615

30846. MNXR135916_c14
   H2O + MNXM737491 → MNXM4217 + MNXM1 + MNXM9  (cytosol_14)

30847. MNXR135711_c14
   MNXM1 + MNXM731940 + MNXM5086 → MNXM13 + MNXM740696 + MNXM6837  (cytosol_14)
   Genes: HLV39_RS05725 or HLV39_RS08595

30848. MNXR152861_c14
   H2O + MNXM740696 → 2 MNXM1 + MNXM373 + MNXM2214  (cytosol_14)
   Genes: HLV39_RS03625

30849. MNXR135780_c14
   MNXM1 + MNXM738702 + MNXM5960 → MNXM5 + MNXM1469  (cytosol_14)
   Genes: HLV39_RS03150

30850. MNXR135725_c14
   MNXM91053 + MNXM1469 → MNXM90512 + MNXM740696  (cytosol_14)
   Genes: HLV39_RS12615

30851. MNXR151219_c14
   MNXM3 + MNXM402 + MNXM740696 → MNXM1 + MNXM11 + MNXM728294 + MNXM726235  (cytosol_14)
   Genes: HLV39_RS08600 or HLV39_RS02495

30852. MNXR135782_c14
   MNXM1 + MNXM738702 + MNXM728711 → MNXM5 + MNXM728537  (cytosol_14)
   Genes: HLV39_RS03150

30853. MNXR173084_c14
   MNXM5 + MNXM3963 → MNXM738702 + MNXM13 + MNXM20  (cytosol_14)
   Genes: HLV39_RS11155

30854. MNXR95161_c14
   MNXM20 + MNXM713 → MNXM741173 + MNXM594  (cytosol_14)
   Genes: HLV39_RS01865 or HLV39_RS04755 or HLV39_RS04710 or HLV39_RS06440 or HLV39_RS08235

30855. MNXR95161_c14_r
   MNXM741173 + MNXM594 → MNXM20 + MNXM713  (cytosol_14)
   Genes: HLV39_RS01865 or HLV39_RS04755 or HLV39_RS04710 or HLV39_RS06440 or HLV39_RS08235

30856. MNXR151806_c14
   MNXM20 + MNXM730546 → MNXM741173 + MNXM10318  (cytosol_14)
   Genes: HLV39_RS01865 or HLV39_RS04755 or HLV39_RS04710 or HLV39_RS06440 or HLV39_RS08235 or HLV39_RS14540

30857. MNXR151806_c14_r
   MNXM741173 + MNXM10318 → MNXM20 + MNXM730546  (cytosol_14)
   Genes: HLV39_RS01865 or HLV39_RS04755 or HLV39_RS04710 or HLV39_RS06440 or HLV39_RS08235 or HLV39_RS14540

30858. MNXR192118_c14
   MNXM735438 + MNXM20 + MNXM1106012 → MNXM25 + MNXM13 + MNXM1106064  (cytosol_14)
   Genes: HLV39_RS06090 and HLV39_RS13275 and HLV39_RS13180

30859. MNXR192660_c14
   MNXM1 + MNXM25 + MNXM1105937 → MNXM1105762 + MNXM737340  (cytosol_14)
   Genes: HLV39_RS04200 or HLV39_RS04205

30860. MNXR192397_c14_r
   MNXM1105762 + MNXM1106007 → MNXM1 + MNXM1093479 + MNXM1105937  (cytosol_14)
   Genes: HLV39_RS02510 or HLV39_RS06885 or HLV39_RS07255 or HLV39_RS07260 or HLV39_RS08525 or HLV39_RS09925 or HLV39_RS10085

30861. MNXR192647_c14
   MNXM1 + MNXM1107192 + MNXM1105937 → MNXM1105762 + MNXM46  (cytosol_14)
   Genes: HLV39_RS00460 and HLV39_RS03595

30862. MNXR192391_c14_r
   MNXM1105762 + MNXM1104173 → MNXM1 + MNXM1104283 + MNXM1105937  (cytosol_14)
   Genes: HLV39_RS02510 or HLV39_RS06885 or HLV39_RS07255 or HLV39_RS07260 or HLV39_RS08525 or HLV39_RS09925 or HLV39_RS10085

30863. MNXR126823_c14
   MNXM1104283 + MNXM66 → MNXM727276 + MNXM734522  (cytosol_14)
   Genes: HLV39_RS13810

30864. MNXR154398_c14
   MNXM3 + MNXM727276 + MNXM1092451 → MNXM11 + MNXM728294 + MNXM1092452  (cytosol_14)
   Genes: HLV39_RS02910

30865. MNXR162525_c14
   MNXM1092452 → H2O + MNXM1093698  (cytosol_14)
   Genes: HLV39_RS09945

30866. MNXR162525_c14_r
   H2O + MNXM1093698 → MNXM1092452  (cytosol_14)
   Genes: HLV39_RS09945

30867. MNXR162559_c14
   H2O + MNXM1092452 → MNXM1 + MNXM727276 + MNXM1092451  (cytosol_14)
   Genes: HLV39_RS01170

30868. MNXR135784_c14
   MNXM1 + MNXM738702 + MNXM5961 → MNXM5 + MNXM162372  (cytosol_14)
   Genes: HLV39_RS03150

30869. MNXR135828_c14
   MNXM1 + MNXM66 + MNXM162372 → MNXM91047 + MNXM740696  (cytosol_14)
   Genes: HLV39_RS13810

30870. MNXR135716_c14
   MNXM3 + MNXM740696 + MNXM83847 → 2 MNXM1 + MNXM11 + MNXM728294 + MNXM1469  (cytosol_14)
   Genes: HLV39_RS08600

30871. MNXR135826_c14
   MNXM1 + MNXM66 + MNXM1469 → MNXM91053 + MNXM740696  (cytosol_14)
   Genes: HLV39_RS13810

30872. MNXR135721_c14
   MNXM3 + MNXM1043 + MNXM740696 → MNXM1 + MNXM11 + MNXM728294 + MNXM728618  (cytosol_14)
   Genes: HLV39_RS02495 or HLV39_RS08600

30873. MNXR135788_c14
   MNXM1 + MNXM738702 + MNXM5958 → MNXM5 + MNXM728703  (cytosol_14)
   Genes: HLV39_RS03150

30874. MNXR192435_c14
   MNXM5 + MNXM1105855 → MNXM1 + MNXM738702 + MNXM1104491  (cytosol_14)
   Genes: HLV39_RS08395

30875. MNXR192435_c14_r
   MNXM1 + MNXM738702 + MNXM1104491 → MNXM5 + MNXM1105855  (cytosol_14)
   Genes: HLV39_RS08395

30876. MNXR145972_c14
   MNXM1105855 → MNXM1107898  (cytosol_14)
   Genes: HLV39_RS15520

30877. MNXR191290_c14_r
   MNXM1 + MNXM10 + MNXM1107898 → MNXM8 + MNXM90126  (cytosol_14)

30878. MNXR158023_c14
   MNXM8 + MNXM1091806 → MNXM1 + MNXM10 + MNXM1091892  (cytosol_14)
   Genes: HLV39_RS04235 or HLV39_RS12780

30879. MNXR159070_c14
   MNXM727276 + MNXM1091892 → MNXM1104266 + MNXM1093130  (cytosol_14)
   Genes: HLV39_RS04230

30880. MNXR145929_c14_r
   MNXM1104266 + MNXM1277 → MNXM727276 + MNXM730606  (cytosol_14)
   Genes: HLV39_RS00060

30881. MNXR154399_c14
   MNXM3 + MNXM727276 + MNXM1092463 → MNXM11 + MNXM728294 + MNXM1092464  (cytosol_14)
   Genes: HLV39_RS02910

30882. MNXR162524_c14
   MNXM1092464 → H2O + MNXM1094025  (cytosol_14)
   Genes: HLV39_RS08510 or HLV39_RS09945

30883. MNXR162524_c14_r
   H2O + MNXM1094025 → MNXM1092464  (cytosol_14)
   Genes: HLV39_RS08510 or HLV39_RS09945

30884. MNXR162560_c14
   H2O + MNXM1092464 → MNXM1 + MNXM727276 + MNXM1092463  (cytosol_14)
   Genes: HLV39_RS01170

30885. MNXR135827_c14
   MNXM1 + MNXM66 + MNXM728537 → MNXM740696 + MNXM732966  (cytosol_14)
   Genes: HLV39_RS13810

30886. MNXR135726_c14
   MNXM728537 + MNXM732966 → MNXM740696 + MNXM731669  (cytosol_14)
   Genes: HLV39_RS12615

30887. MNXR135914_c14
   H2O + MNXM731669 → MNXM3132 + MNXM1 + MNXM9  (cytosol_14)

30888. MNXR135830_c14
   MNXM1 + MNXM66 + MNXM728703 → MNXM740696 + MNXM732146  (cytosol_14)
   Genes: HLV39_RS13810

30889. MNXR135846_c14
   H2O + MNXM732146 → 2 MNXM1 + MNXM66 + MNXM65309  (cytosol_14)
   Genes: HLV39_RS06970

30890. MNXR101893_c14
   MNXM1 + MNXM738702 + MNXM2178 → MNXM5 + MNXM558  (cytosol_14)
   Genes: HLV39_RS14850

30891. MNXR191205_c14
   MNXM5 + MNXM162 → MNXM1 + MNXM738702 + MNXM1093495  (cytosol_14)
   Genes: HLV39_RS11155

30892. MNXR191204_c14_r
   MNXM1 + MNXM738702 + MNXM1093495 → MNXM5 + MNXM89661  (cytosol_14)
   Genes: HLV39_RS11155

30893. MNXR173259_c14
   MNXM5 + MNXM3963 → MNXM1 + MNXM738702 + MNXM1093495  (cytosol_14)
   Genes: HLV39_RS11155

30894. MNXR191205_c14_r
   MNXM1 + MNXM738702 + MNXM1093495 → MNXM5 + MNXM162  (cytosol_14)
   Genes: HLV39_RS11155

30895. MNXR191124_c14
   MNXM162 → MNXM25 + MNXM69  (cytosol_14)
   Genes: HLV39_RS00760

30896. MNXR104614_c14_r
   MNXM25 + MNXM732898 → 4 MNXM1 + MNXM1104774 + MNXM217  (cytosol_14)

30897. MNXR96324_c14_r
   MNXM1104774 + MNXM732898 → 4 MNXM1 + MNXM727276 + MNXM726805  (cytosol_14)

30898. MNXR135980_c14
   2 MNXM1 + MNXM92575 → MNXM13 + MNXM162980  (cytosol_14)
   Genes: HLV39_RS07125

30899. MNXR135981_c14
   2 MNXM1 + MNXM92581 → MNXM13 + MNXM162700  (cytosol_14)
   Genes: HLV39_RS07125

30900. MNXR135982_c14
   2 MNXM1 + MNXM92580 → MNXM13 + MNXM146608  (cytosol_14)
   Genes: HLV39_RS07125

30901. MNXR146145_c14
   2 MNXM1 + MNXM734049 → MNXM32178 + MNXM13  (cytosol_14)
   Genes: HLV39_RS07125

30902. MNXR152960_c14
   MNXM32178 + MNXM738204 → MNXM1 + MNXM34810 + MNXM7493  (cytosol_14)
   Genes: HLV39_RS07285

30903. MNXR135983_c14
   2 MNXM1 + MNXM92576 → MNXM13 + MNXM1945  (cytosol_14)
   Genes: HLV39_RS07125

30904. MNXR146147_c14
   2 MNXM1 + MNXM740002 → MNXM13 + MNXM733923  (cytosol_14)
   Genes: HLV39_RS07125

30905. MNXR135984_c14
   2 MNXM1 + MNXM92578 → MNXM13 + MNXM162770  (cytosol_14)
   Genes: HLV39_RS07125

30906. MNXR135742_c14
   2 MNXM1102072 + MNXM162770 → 3 MNXM1 + 2 MNXM1102167 + MNXM736949  (cytosol_14)
   Genes: HLV39_RS08975

30907. MNXR145814_c14
   MNXM1 + 2 H2O + MNXM5613 → MNXM729302 + MNXM1105732  (cytosol_14)
   Genes: HLV39_RS08565

30908. MNXR137143_c14_r
   MNXM741173 + MNXM1105732 → H2O + MNXM8263  (cytosol_14)
   Genes: HLV39_RS00590

30909. MNXR137143_c14
   H2O + MNXM8263 → MNXM741173 + MNXM1105732  (cytosol_14)
   Genes: HLV39_RS00590

30910. MNXR138195_c14_r
   MNXM1105732 + MNXM1107418 → MNXM738068  (cytosol_14)
   Genes: HLV39_RS04350

30911. MNXR188696_c14
   MNXM738068 + MNXM1103718 + MNXM735771 → MNXM1 + MNXM11 + MNXM1103302 + MNXM730898  (cytosol_14)
   Genes: HLV39_RS01045

30912. MNXR136257_c14_r
   MNXM1103302 + MNXM11398 → MNXM66 + MNXM8382  (cytosol_14)
   Genes: HLV39_RS03995

30913. MNXR99881_c14
   MNXM509 + MNXM66 → MNXM223 + MNXM77  (cytosol_14)
   Genes: HLV39_RS08365

30914. MNXR147135_c14
   MNXM77 + MNXM729261 → MNXM727276 + MNXM731567  (cytosol_14)
   Genes: HLV39_RS03645

30915. MNXR154400_c14
   MNXM3 + MNXM727276 + MNXM1092457 → MNXM11 + MNXM728294 + MNXM1092458  (cytosol_14)
   Genes: HLV39_RS02910

30916. MNXR162523_c14
   MNXM1092458 → H2O + MNXM1094000  (cytosol_14)
   Genes: HLV39_RS08510 or HLV39_RS09945

30917. MNXR162523_c14_r
   H2O + MNXM1094000 → MNXM1092458  (cytosol_14)
   Genes: HLV39_RS08510 or HLV39_RS09945

30918. MNXR162561_c14
   H2O + MNXM1092458 → MNXM1 + MNXM727276 + MNXM1092457  (cytosol_14)
   Genes: HLV39_RS01170

30919. MNXR136189_c14
   MNXM1 + MNXM91692 → MNXM13 + MNXM91271  (cytosol_14)
   Genes: HLV39_RS07125

30920. MNXR151276_c14
   MNXM1 + MNXM1104283 + MNXM734522 → MNXM727276 + MNXM737416  (cytosol_14)
   Genes: HLV39_RS12615

30921. MNXR154401_c14
   MNXM3 + MNXM727276 + MNXM1092455 → MNXM11 + MNXM728294 + MNXM1092456  (cytosol_14)
   Genes: HLV39_RS02910

30922. MNXR162522_c14
   MNXM1092456 → H2O + MNXM1093996  (cytosol_14)
   Genes: HLV39_RS08510 or HLV39_RS09945

30923. MNXR162522_c14_r
   H2O + MNXM1093996 → MNXM1092456  (cytosol_14)
   Genes: HLV39_RS08510 or HLV39_RS09945

30924. MNXR162562_c14
   H2O + MNXM1092456 → MNXM1 + MNXM727276 + MNXM1092455  (cytosol_14)
   Genes: HLV39_RS01170

30925. MNXR136209_c14
   MNXM1 + MNXM1104352 + MNXM734212 → MNXM727276 + MNXM737491  (cytosol_14)
   Genes: HLV39_RS12615

30926. MNXR154402_c14
   MNXM3 + MNXM727276 + MNXM1092461 → MNXM11 + MNXM728294 + MNXM1092462  (cytosol_14)
   Genes: HLV39_RS02910

30927. MNXR162521_c14
   MNXM1092462 → H2O + MNXM1094014  (cytosol_14)
   Genes: HLV39_RS08510 or HLV39_RS09945

30928. MNXR162521_c14_r
   H2O + MNXM1094014 → MNXM1092462  (cytosol_14)
   Genes: HLV39_RS08510 or HLV39_RS09945

30929. MNXR162563_c14
   H2O + MNXM1092462 → MNXM1 + MNXM727276 + MNXM1092461  (cytosol_14)
   Genes: HLV39_RS01170

30930. MNXR192681_c14
   MNXM1 + MNXM1106786 → MNXM13 + MNXM6673  (cytosol_14)
   Genes: HLV39_RS07125

30931. MNXR112805_c14
   MNXM1 + H2O + MNXM1099 → MNXM729302 + MNXM1178  (cytosol_14)
   Genes: HLV39_RS14240

30932. MNXR101949_c14_r
   H2O + MNXM729302 → MNXM1 + MNXM146119  (cytosol_14)

30933. MNXR100560_c14
   MNXM1 + MNXM91071 → MNXM13 + MNXM6748  (cytosol_14)
   Genes: HLV39_RS07125

30934. MNXR145766_c14
   MNXM1 + MNXM738702 + MNXM727389 → MNXM5 + MNXM7517  (cytosol_14)
   Genes: HLV39_RS14850

30935. MNXR108523_c14
   MNXM5 + MNXM727373 → MNXM1 + MNXM738702 + MNXM727363  (cytosol_14)
   Genes: HLV39_RS04865 and HLV39_RS08260

30936. MNXR189353_c14
   MNXM1 + H2O + MNXM1104781 → MNXM1105905  (cytosol_14)
   Genes: HLV39_RS04235 or HLV39_RS09980 or HLV39_RS10095 or HLV39_RS11610 and HLV39_RS10280

30937. MNXR148109_c14
   H2O + MNXM1105905 → 2 MNXM1 + MNXM727276 + MNXM1105919  (cytosol_14)
   Genes: HLV39_RS01390 or HLV39_RS14055

30938. MNXR108259_c14
   MNXM1 + MNXM738702 + MNXM735438 + MNXM828 → H2O + MNXM5 + MNXM961  (cytosol_14)
   Genes: HLV39_RS05395

30939. MNXR192434_c14
   MNXM5 + MNXM1105858 → MNXM1 + MNXM738702 + MNXM1104491  (cytosol_14)
   Genes: HLV39_RS08395

30940. MNXR148456_c14
   MNXM1 + H2O + MNXM734337 → MNXM741173 + MNXM726749  (cytosol_14)
   Genes: HLV39_RS04780

30941. MNXR149049_c14
   H2O + MNXM726749 → MNXM1 + MNXM29 + MNXM726965  (cytosol_14)
   Genes: HLV39_RS04940

30942. MNXR188902_c14
   2 MNXM1 + 2 MNXM738702 + MNXM617 → 2 MNXM5 + MNXM1103936  (cytosol_14)
   Genes: HLV39_RS05655 or HLV39_RS13115

30943. MNXR190914_c14_r
   MNXM5 + MNXM1103936 → MNXM1 + MNXM738702 + MNXM281  (cytosol_14)
   Genes: HLV39_RS10180 or HLV39_RS13115

30944. MNXR188798_c14
   MNXM1 + MNXM738702 + MNXM1104685 → MNXM5 + MNXM4928  (cytosol_14)
   Genes: HLV39_RS04235 or HLV39_RS09980 or HLV39_RS10095 or HLV39_RS11610 and HLV39_RS08520

30945. MNXR188798_c14_r
   MNXM5 + MNXM4928 → MNXM1 + MNXM738702 + MNXM1104685  (cytosol_14)
   Genes: HLV39_RS04235 or HLV39_RS09980 or HLV39_RS10095 or HLV39_RS11610 and HLV39_RS08520

30946. MNXR188800_c14
   MNXM1 + MNXM738702 + MNXM1104695 → MNXM5 + MNXM4926  (cytosol_14)
   Genes: HLV39_RS04235 or HLV39_RS09980 or HLV39_RS10095 or HLV39_RS11610 and HLV39_RS08520

30947. MNXR188800_c14_r
   MNXM5 + MNXM4926 → MNXM1 + MNXM738702 + MNXM1104695  (cytosol_14)
   Genes: HLV39_RS04235 or HLV39_RS09980 or HLV39_RS10095 or HLV39_RS11610 and HLV39_RS08520

30948. MNXR188802_c14
   MNXM1 + MNXM738702 + MNXM1103776 → MNXM5 + MNXM162724  (cytosol_14)
   Genes: HLV39_RS04235 or HLV39_RS09980 or HLV39_RS10095 or HLV39_RS11610 and HLV39_RS08520

30949. MNXR188802_c14_r
   MNXM5 + MNXM162724 → MNXM1 + MNXM738702 + MNXM1103776  (cytosol_14)
   Genes: HLV39_RS04235 or HLV39_RS09980 or HLV39_RS10095 or HLV39_RS11610 and HLV39_RS08520

30950. MNXR188804_c14
   MNXM1 + MNXM738702 + MNXM1104699 → MNXM5 + MNXM4929  (cytosol_14)
   Genes: HLV39_RS04235 or HLV39_RS09980 or HLV39_RS10095 or HLV39_RS11610 and HLV39_RS08520

30951. MNXR188804_c14_r
   MNXM5 + MNXM4929 → MNXM1 + MNXM738702 + MNXM1104699  (cytosol_14)
   Genes: HLV39_RS04235 or HLV39_RS09980 or HLV39_RS10095 or HLV39_RS11610 and HLV39_RS08520

30952. MNXR188806_c14
   MNXM1 + MNXM738702 + MNXM1093448 → MNXM5 + MNXM4930  (cytosol_14)
   Genes: HLV39_RS04235 or HLV39_RS09980 or HLV39_RS10095 or HLV39_RS11610 and HLV39_RS08520

30953. MNXR152615_c14_r
   MNXM740692 + MNXM4930 → MNXM727276 + MNXM725895  (cytosol_14)

30954. MNXR152639_c14
   MNXM725895 → H2O + MNXM728588  (cytosol_14)
   Genes: HLV39_RS05730 or HLV39_RS11975

30955. MNXR154403_c14
   MNXM3 + MNXM727276 + MNXM1092459 → MNXM11 + MNXM728294 + MNXM1092460  (cytosol_14)
   Genes: HLV39_RS02910

30956. MNXR162520_c14
   MNXM1092460 → H2O + MNXM1094012  (cytosol_14)
   Genes: HLV39_RS08510 or HLV39_RS09945

30957. MNXR162520_c14_r
   H2O + MNXM1094012 → MNXM1092460  (cytosol_14)
   Genes: HLV39_RS08510 or HLV39_RS09945

30958. MNXR162564_c14
   H2O + MNXM1092460 → MNXM1 + MNXM727276 + MNXM1092459  (cytosol_14)
   Genes: HLV39_RS01170

30959. MNXR137622_c14
   12 MNXM1 + 8 MNXM738702 + 4 MNXM731940 + MNXM8756 → 4 H2O + 8 MNXM5 + 4 MNXM13 + 4 MNXM740696 + MNXM8748  (cytosol_14)
   Genes: HLV39_RS05725 or HLV39_RS08595

30960. MNXR100291_c14
   MNXM5 + 2 MNXM741173 → MNXM1 + MNXM738702 + MNXM20 + MNXM37  (cytosol_14)
   Genes: HLV39_RS10445 and HLV39_RS12850 and HLV39_RS06610

30961. MNXR137623_c14
   12 MNXM1 + 8 MNXM738702 + 4 MNXM731940 + MNXM7450 → 4 H2O + 8 MNXM5 + 4 MNXM13 + 4 MNXM740696 + MNXM8750  (cytosol_14)
   Genes: HLV39_RS05725 or HLV39_RS08595

30962. MNXR100098_c14_r
   MNXM5 + 2 MNXM490899 → MNXM1 + MNXM738702 + MNXM729383  (cytosol_14)
   Genes: HLV39_RS03465

30963. MNXR137624_c14
   15 MNXM1 + 10 MNXM738702 + 5 MNXM731940 + MNXM8603 → 5 H2O + 10 MNXM5 + 5 MNXM13 + 5 MNXM740696 + MNXM8998  (cytosol_14)
   Genes: HLV39_RS05725 or HLV39_RS08595

30964. MNXR145320_c14_r
   MNXM5 + MNXM1202 → MNXM1 + MNXM738702 + MNXM726902  (cytosol_14)
   Genes: HLV39_RS15715

30965. MNXR137626_c14
   15 MNXM1 + 10 MNXM738702 + 5 MNXM731940 + MNXM8756 → 5 H2O + 10 MNXM5 + 5 MNXM13 + 5 MNXM740696 + MNXM8752  (cytosol_14)
   Genes: HLV39_RS05725 or HLV39_RS08595

30966. MNXR104378_c14_r
   MNXM5 + MNXM602 → MNXM1 + MNXM738702 + MNXM611  (cytosol_14)
   Genes: HLV39_RS11310

30967. MNXR137628_c14
   18 MNXM1 + 12 MNXM738702 + 6 MNXM731940 + MNXM8603 → 6 H2O + 12 MNXM5 + 6 MNXM13 + 6 MNXM740696 + MNXM8708  (cytosol_14)
   Genes: HLV39_RS05725 or HLV39_RS08595

30968. MNXR188864_c14_r
   MNXM5 + MNXM727276 + MNXM172 → MNXM1 + MNXM738702 + MNXM1104774  (cytosol_14)
   Genes: HLV39_RS08530

30969. MNXR188878_c14_r
   MNXM9 + MNXM1104774 + MNXM40333 → MNXM3 + MNXM727276 + MNXM25  (cytosol_14)
   Genes: HLV39_RS01900 or (HLV39_RS04170 and HLV39_RS04165)

30970. MNXR188880_c14_r
   MNXM25 + MNXM1104266 → MNXM1104774 + MNXM26  (cytosol_14)
   Genes: HLV39_RS01900

30971. MNXR134353_c14_r
   MNXM1 + MNXM26 + MNXM729663 → MNXM738068 + MNXM739517  (cytosol_14)
   Genes: HLV39_RS03115

30972. MNXR104380_c14
   MNXM738068 + MNXM820 → MNXM1 + MNXM25 + MNXM319  (cytosol_14)
   Genes: HLV39_RS08745

30973. MNXR189763_c14
   MNXM1 + MNXM738702 + MNXM735438 + MNXM726122 → H2O + MNXM5 + MNXM1103693  (cytosol_14)
   Genes: HLV39_RS06365

30974. MNXR112236_c14
   2 MNXM1 + 2 MNXM738702 + 2 MNXM735438 + MNXM1103693 → 3 H2O + 2 MNXM5 + MNXM725963  (cytosol_14)
   Genes: HLV39_RS06365

30975. MNXR94943_c14_r
   MNXM5 + MNXM5389 → MNXM1 + MNXM738702 + MNXM6837  (cytosol_14)
   Genes: HLV39_RS08605

30976. MNXR112235_c14
   2 MNXM1 + 2 MNXM738702 + 2 MNXM735438 + MNXM1103706 → 3 H2O + 2 MNXM5 + MNXM39206  (cytosol_14)
   Genes: HLV39_RS06365

30977. MNXR94945_c14_r
   MNXM5 + MNXM5390 → MNXM1 + MNXM738702 + MNXM6838  (cytosol_14)
   Genes: HLV39_RS08605

30978. MNXR112240_c14
   3 MNXM1 + MNXM1103601 → MNXM1103883  (cytosol_14)
   Genes: HLV39_RS12125

30979. MNXR112240_c14_r
   MNXM1103883 → 3 MNXM1 + MNXM1103601  (cytosol_14)
   Genes: HLV39_RS12125

30980. MNXR173257_c14
   MNXM1 + 2 H2O + MNXM6272 → MNXM729302 + MNXM331  (cytosol_14)
   Genes: HLV39_RS08565

30981. MNXR146662_c14
   MNXM3 + MNXM331 + MNXM732162 → MNXM1 + MNXM9 + MNXM40333 + MNXM741611  (cytosol_14)
   Genes: HLV39_RS13000

30982. MNXR173339_c14
   MNXM1 + 2 H2O + MNXM5613 → MNXM729302 + MNXM1105731  (cytosol_14)
   Genes: HLV39_RS08565

30983. MNXR190644_c14
   MNXM3 + 2 MNXM1105731 → MNXM1 + MNXM9 + MNXM40333 + MNXM1104679  (cytosol_14)
   Genes: HLV39_RS13020

30984. MNXR151761_c14
   MNXM3 + MNXM1104679 + MNXM739165 → MNXM1 + MNXM9 + MNXM40333 + MNXM740296  (cytosol_14)
   Genes: HLV39_RS12990

30985. MNXR123164_c14
   MNXM1 + MNXM738783 → MNXM13 + MNXM1106156  (cytosol_14)
   Genes: HLV39_RS04835 or HLV39_RS06645 or HLV39_RS07045 or HLV39_RS07330 or HLV39_RS08595 and HLV39_RS04830 or HLV39_RS05495 and HLV39_RS10070 or HLV39_RS12800

30986. MNXR147312_c14_r
   MNXM1 + MNXM1106156 + MNXM731835 → MNXM1094052 + MNXM726795  (cytosol_14)

30987. MNXR95897_c14_r
   MNXM3 + MNXM1094052 → MNXM40333 + MNXM1499  (cytosol_14)
   Genes: HLV39_RS04295

30988. MNXR190581_c14_r
   MNXM40333 + MNXM1103285 → MNXM728294 + MNXM1103553  (cytosol_14)
   Genes: HLV39_RS13795

30989. MNXR188537_c14
   H2O + MNXM1103553 → MNXM1 + MNXM9 + MNXM1103285  (cytosol_14)
   Genes: HLV39_RS00155 or HLV39_RS07140 or HLV39_RS07185 or HLV39_RS14750 or (HLV39_RS14750 and HLV39_RS14810)

30990. MNXR146323_c14
   MNXM1103285 + MNXM741334 → H2O + MNXM436 + MNXM729079  (cytosol_14)
   Genes: HLV39_RS02210 and HLV39_RS02215

30991. MNXR148640_c14
   H2O + MNXM729079 + MNXM732587 → MNXM741334 + MNXM735705  (cytosol_14)
   Genes: HLV39_RS02210 and HLV39_RS02215

30992. MNXR148640_c14_r
   MNXM741334 + MNXM735705 → H2O + MNXM729079 + MNXM732587  (cytosol_14)
   Genes: HLV39_RS02210 and HLV39_RS02215

30993. MNXR145593_c14
   H2O + MNXM738804 + MNXM729079 → MNXM741334 + MNXM1106044  (cytosol_14)
   Genes: HLV39_RS10795 and HLV39_RS00475

30994. MNXR145593_c14_r
   MNXM741334 + MNXM1106044 → H2O + MNXM738804 + MNXM729079  (cytosol_14)
   Genes: HLV39_RS10795 and HLV39_RS00475

30995. MNXR150010_c14
   H2O + MNXM729079 + MNXM163551 → MNXM741334 + MNXM731288  (cytosol_14)
   Genes: HLV39_RS10795 and HLV39_RS00470

30996. MNXR150010_c14_r
   MNXM741334 + MNXM731288 → H2O + MNXM729079 + MNXM163551  (cytosol_14)
   Genes: HLV39_RS10795 and HLV39_RS00470

30997. MNXR152999_c14
   MNXM741334 + MNXM1103086 → 2 MNXM1 + MNXM728294 + MNXM729076 + MNXM726339  (cytosol_14)
   Genes: HLV39_RS02960 or (HLV39_RS00075 and HLV39_RS02960) or (HLV39_RS02960 and HLV39_RS14990)

30998. MNXR112800_c14
   2 MNXM1 + 2 MNXM738702 + MNXM19347 → 2 H2O + 2 MNXM5 + MNXM1093360  (cytosol_14)
   Genes: HLV39_RS08140

30999. MNXR94947_c14_r
   MNXM5 + MNXM6556 → MNXM1 + MNXM738702 + MNXM6839  (cytosol_14)
   Genes: HLV39_RS08605

31000. MNXR112851_c14
   MNXM1 + MNXM1104890 + MNXM4356 → MNXM1102128 + MNXM19914  (cytosol_14)
   Genes: HLV39_RS14470

31001. MNXR188974_c14_r
   MNXM40333 + MNXM1102128 → MNXM3 + MNXM1104823  (cytosol_14)
   Genes: HLV39_RS04745 or HLV39_RS12020

31002. MNXR154404_c14
   MNXM3 + MNXM727276 + MNXM1092433 → MNXM11 + MNXM728294 + MNXM1092434  (cytosol_14)
   Genes: HLV39_RS02910

31003. MNXR162528_c14
   MNXM1092434 → H2O + MNXM1091951  (cytosol_14)
   Genes: HLV39_RS09945

31004. MNXR162528_c14_r
   H2O + MNXM1091951 → MNXM1092434  (cytosol_14)
   Genes: HLV39_RS09945

31005. MNXR162565_c14
   H2O + MNXM1092434 → MNXM1 + MNXM727276 + MNXM1092433  (cytosol_14)
   Genes: HLV39_RS01170

31006. MNXR191498_c14
   MNXM1 + MNXM738702 + MNXM1227 → MNXM5 + cpd90018  (cytosol_14)
   Genes: HLV39_RS12615

31007. MNXR152668_c14_r
   MNXM5 + MNXM735183 → MNXM1 + MNXM738702 + MNXM3491  (cytosol_14)
   Genes: HLV39_RS08605

31008. MNXR177766_c14
   2 MNXM1 + 2 MNXM169 + MNXM1168 → H2O + 2 MNXM178 + MNXM606  (cytosol_14)
   Genes: HLV39_RS04325

31009. MNXR192291_c14
   H2O + MNXM606 + MNXM1105930 → 2 MNXM1 + MNXM1168 + MNXM1107626  (cytosol_14)
   Genes: HLV39_RS04325

31010. MNXR192291_c14_r
   2 MNXM1 + MNXM1168 + MNXM1107626 → H2O + MNXM606 + MNXM1105930  (cytosol_14)
   Genes: HLV39_RS04325

31011. MNXR145182_c14
   MNXM1168 + MNXM727373 → H2O + MNXM606 + MNXM727363  (cytosol_14)
   Genes: HLV39_RS04325

31012. MNXR145133_c14_r
   2 MNXM490899 + MNXM727363 → MNXM729383 + MNXM727373  (cytosol_14)

31013. MNXR100097_c14_r
   MNXM1 + MNXM10 + MNXM729383 → MNXM8 + 2 MNXM490899  (cytosol_14)
   Genes: HLV39_RS03465

31014. MNXR101009_c14
   MNXM8 + MNXM490899 + MNXM909 → MNXM1 + MNXM10 + MNXM1093274  (cytosol_14)
   Genes: HLV39_RS10545 or HLV39_RS13935

31015. MNXR100353_c14
   H2O + MNXM1093274 → MNXM1 + MNXM731834 + MNXM490899  (cytosol_14)
   Genes: HLV39_RS01845 or HLV39_RS03180 or HLV39_RS10615

31016. MNXR145493_c14
   MNXM1 + MNXM731940 → MNXM13 + MNXM727677  (cytosol_14)
   Genes: HLV39_RS05725 or HLV39_RS08595

31017. MNXR152849_c14_r
   MNXM727276 + MNXM727677 → MNXM1104266 + MNXM740696  (cytosol_14)
   Genes: HLV39_RS00110 or HLV39_RS03505 or HLV39_RS02910 or HLV39_RS06845 or HLV39_RS08535 or HLV39_RS09830 or HLV39_RS09880 or HLV39_RS10055 or HLV39_RS10060 or HLV39_RS10155 or HLV39_RS10170 or HLV39_RS10190 or HLV39_RS10345 or HLV39_RS10255 or HLV39_RS12705 or HLV39_RS12825

31018. MNXR106436_c14_r
   MNXM9 + MNXM1104266 + MNXM40333 → MNXM3 + MNXM727276 + MNXM26  (cytosol_14)
   Genes: HLV39_RS11665

31019. MNXR108502_c14_r
   MNXM26 + MNXM725881 → MNXM1 + MNXM1104266 + MNXM733969  (cytosol_14)
   Genes: HLV39_RS00420 or HLV39_RS00495 or HLV39_RS01365 or HLV39_RS05430 or HLV39_RS06605 or HLV39_RS08530 or HLV39_RS12500 or HLV39_RS13475 or HLV39_RS13930 or HLV39_RS14040

31020. MNXR190492_c14_r
   MNXM1104266 + MNXM729595 → MNXM1103802 + MNXM26  (cytosol_14)
   Genes: HLV39_RS01900

31021. MNXR106949_c14
   H2O + MNXM1103802 → MNXM1 + MNXM727276 + MNXM729595  (cytosol_14)
   Genes: HLV39_RS04230 or HLV39_RS05650 or HLV39_RS10110 or HLV39_RS09930 or HLV39_RS09985 or HLV39_RS10090 or HLV39_RS10300 or HLV39_RS11605 or HLV39_RS12770 or HLV39_RS12785

31022. MNXR112247_c14
   MNXM1 + MNXM83 + MNXM1102546 → MNXM11 + MNXM7283  (cytosol_14)
   Genes: HLV39_RS12010

31023. MNXR112248_c14
   MNXM83 + MNXM7283 → MNXM1 + MNXM11 + MNXM7286  (cytosol_14)
   Genes: HLV39_RS12010

31024. MNXR182036_c14
   MNXM1 + MNXM738702 + MNXM17203 → MNXM5 + MNXM8527  (cytosol_14)
   Genes: HLV39_RS14850

31025. MNXR94949_c14_r
   MNXM5 + MNXM6557 → MNXM1 + MNXM738702 + MNXM6840  (cytosol_14)
   Genes: HLV39_RS08605

31026. rxn90072_c14
   MNXM1 + MNXM39 → MNXM13 + MNXM1108018  (cytosol_14)
   Genes: HLV39_RS11025

31027. rxn90079_c14
   MNXM1 + MNXM10103 + MNXM735592 → MNXM1104082 + MNXM735910  (cytosol_14)
   Genes: HLV39_RS12125

31028. rxn90080_c14
   MNXM1 + MNXM163192 + MNXM727182 → MNXM1103837 + cpd90013  (cytosol_14)
   Genes: HLV39_RS12125

31029. rxn90093_c14
   2 MNXM1 + MNXM107 + MNXM731962 → H2O + MNXM731953 + MNXM1107903  (cytosol_14)
   Genes: HLV39_RS05815

31030. MNXR151783_c14
   MNXM731835 + 2 MNXM731953 → 2 MNXM1 + MNXM23 + 2 MNXM731962  (cytosol_14)
   Genes: HLV39_RS01505 or HLV39_RS04045 or HLV39_RS08755